# phospholipid biosynthesis CL(16:1(9Z)/16:0/16:1(9Z)/16:0)

Organism: Pseudomonas aeruginosa PAO1
Source: PAMDB

## Proteins
Glycerol-3-phosphate acyltransferase (plsB, PA3673); Phosphatidylserine decarboxylase proenzyme (psd, PA4957)

## Metabolites
Coenzyme A; Phosphate; Dihydroxyacetone phosphate; L-Serine; Carbon dioxide; Water; NADP; NADPH; Pyrophosphate; DG(16:1(9Z)/16:0/0:0); CL(16:1(9Z)/16:0/16:1(9Z)/16:0); Hydrogen Ion; PE(16:1(9Z)/16:1(9Z)); Cytidine triphosphate; Cytidine monophosphate; PG(16:0/16:0); PS(16:1(9Z)/16:1(9Z)); Glycerol 3-phosphate; PGP(16:0/16:0); Stearoyl-CoA; Ethanolamine